One subsystem of Path2Models BMID000000142478, a genome-scale metabolic model of Hydrogenobaculum sp. HO: 1 reaction and 1 gene.
The model assigns no subsystems; reactions are grouped by the KEGG pathway of their KEGG reaction, so a group may be only a fragment of its pathway. Arrows are two-way because the pipeline did not curate directions.

1. Palmitate:CoA ligase (AMP-forming), EC 6.2.1.12, 6.2.1.3
   diphosphate(3-) + AMP + palmitoyl-CoA <-> palmitate + CoA + ATP  (intracellular)
   Genes: HydHO_0782

Subsystem: Fatty acid degradation